Alanine, aspartate and glutamate metabolism in Ligilactobacillus acidipiscis
Subsystem of Lactobacillus acidipiscis strain JCM 10692 (Tjmoutinho/Lactobacillus), a genome-scale metabolic model of Ligilactobacillus acidipiscis. It holds 12 reactions and 15 genes.
The model file names no subsystems; reactions are grouped by the subsystem or pathway that their identifiers have in BiGG, VMH, KEGG or MetaCyc, so a group may be only a fragment of its pathway.

1. Succinate-semialdehyde:NADP+ oxidoreductase, EC 1.2.1.16, 1.2.1.79
   H2O + NADP + 4-Oxobutanoate → NADPH + Succinate + 2 H+  (cytosol)
   Genes: 89059_._4_._peg_._1096 or 89059_._4_._peg_._1097 or 89059_._4_._peg_._449

2. N-Acetyl-L-aspartate amidohydrolase, EC 3.5.1.15
   H2O + N-Acetyl-L-aspartate ⇌ Acetate + L-Aspartate  (cytosol)
   Genes: 89059_._4_._peg_._1379

3. L-aspartate:L-glutamine amido-ligase (AMP-forming), EC 6.3.5.4
   H2O + ATP + L-Aspartate + L-Glutamine → PPi + AMP + L-Glutamate + 2 H+ + L-Asparagine  (cytosol)
   Genes: 89059_._4_._peg_._992

4. L-Glutamate:ammonia ligase (ADP-forming), EC 6.3.1.2
   ATP + NH3 + L-Glutamate → ADP + Phosphate + L-Glutamine + H+  (cytosol)
   Genes: 89059_._4_._peg_._2181

5. L-Glutamate:NADP+ oxidoreductase (deaminating), EC 1.4.1.3, 1.4.1.4
   H2O + NADP + L-Glutamate ⇌ NADPH + NH3 + 2-Oxoglutarate + H+  (cytosol)
   Genes: 89059_._4_._peg_._1765

6. L-Aspartate:2-oxoglutarate aminotransferase, EC 2.6.1.1
   2-Oxoglutarate + L-Aspartate ⇌ L-Glutamate + Oxaloacetate  (cytosol)
   Genes: 89059_._4_._peg_._210 or 89059_._4_._peg_._2300 or 89059_._4_._peg_._727

7. L-Asparagine amidohydrolase, EC 3.5.1.1, 3.5.1.38
   H2O + L-Asparagine → NH3 + L-Aspartate  (cytosol)
   Genes: 89059_._4_._peg_._2785

8. L-Aspartate:ammonia ligase (AMP-forming), EC 6.3.1.1, 6.3.5.4
   ATP + NH3 + L-Aspartate → PPi + AMP + 2 H+ + L-Asparagine  (cytosol)
   Genes: 89059_._4_._peg_._447

9. L-Citrulline:L-aspartate ligase (AMP-forming), EC 6.3.4.5
   ATP + L-Aspartate + Citrulline ⇌ PPi + AMP + 2 H+ + L-Argininosuccinate  (cytosol)
   Genes: 89059_._4_._peg_._1989

10. 2-(Nomega-L-arginino)succinate arginine-lyase (fumarate-forming), EC 4.3.2.1
   L-Argininosuccinate ⇌ L-Arginine + Fumarate  (cytosol)
   Genes: 89059_._4_._peg_._1988

11. Succinate-semialdehyde:NAD+ oxidoreductase, EC 1.2.1.16, 1.2.1.24
   H2O + NAD + 4-Oxobutanoate → NADH + Succinate + 2 H+  (cytosol)
   Genes: 89059_._4_._peg_._1096 or 89059_._4_._peg_._1097 or 89059_._4_._peg_._449

12. Carbon-dioxide:ammonia ligase (ADP-forming,carbamate-phosphorylating), EC 6.3.4.16, 6.3.4.16-
   H2O + 2 ATP + CO2 + NH3 ⇌ 2 ADP + Phosphate + 3 H+ + Carbamoylphosphate  (cytosol)
   Genes: 89059_._4_._peg_._2548